filtered-Reactions.tbl (DriesClose/Validation-PaRMMoSaHN): L-threonine degradation I
Organism: an organism or community that the file does not name
3 reactions and 5 genes.

1. L-serine ammonia-lyase (rxn00165_c0), EC 4.3.1.17, 4.2.1.13
   L-Serine → Pyruvate + NH3  (cytosol)
   Genes: EGBHEG_21715
   KEGG R00220, R00223; MetaNetX MNXR104339

2. L-threonine ammonia-lyase (2-oxobutanoate-forming) (rxn00737_c0), EC 4.3.1.19, 4.2.1.16
   L-Threonine → NH3 + 2-Oxobutyrate  (cytosol)
   Genes: EGBHEG_21715
   KEGG R00996; MetaNetX MNXR104714

3. ATP:branched-chain-fatty-acid 1-phosphotransferase (rxn02812_c0), EC 2.7.2.7, 2.7.2.1, 2.7.2.15, 2.7.2.14
   H+ + ATP + Isobutyrate ⇌ ADP + 2-Methylpropionyl phosphate  (cytosol)
   Genes: EGBHEG_08110 or EGBHEG_11280 or EGBHEG_19490 or EGBHEG_24000
   KEGG R04002; MetaNetX MNXR108581

Genes: EGBHEG_21715, EGBHEG_08110, EGBHEG_11280, EGBHEG_19490, EGBHEG_24000